One subsystem of AGORA2 Helicobacter pylori GAM263BFi, a genome-scale metabolic model of Helicobacter pylori GAM263BFi, version 2.01: 5 reactions and 7 genes.
Reactions are grouped by the subsystem they have in other AGORA2 strains.

1. 3, 4-Dihydroxyphenylethyleneglycol:NAD+ Oxidoreductase, EC 1.1.1.1
   3,4-Dihydroxymandelaldehyde + H+ + NADH <=> 3,4-Dihydroxyphenylethyleneglycol + NAD+  (cytoplasm)
   Genes: HMPREF1419_RS04430 or HMPREF1419_RS05435 or WP_025451373.1

2. Arogenate dehydrogenase (NAD+), EC 1.3.1.43
   L-Arogenate + NAD+ <=> CO2 + NADH + L-tyrosine  (cytoplasm)
   Genes: 1159047.3.382_24.peg

3. Tyrosine Transaminase, EC 2.6.1.1, 2.6.1.5, 2.6.1.57, 2.6.1.9
   2-Oxoglutarate + L-tyrosine <=> 3-(4-hydroxyphenyl)pyruvate + L-glutamate  (cytoplasm)
   Genes: 1159047.3.672_10_21.peg

4. prephenate dehydrogenase, EC 1.3.1.12
   NAD+ + Prephenate => 3-(4-hydroxyphenyl)pyruvate + CO2 + NADH  (cytoplasm)
   Genes: 1159047.3.382_24.peg

5. PrephenateNADP+ oxidoreductase(decarboxylating), EC 1.3.1.13
   NADP+ + Prephenate => 3-(4-hydroxyphenyl)pyruvate + CO2 + NADPH  (cytoplasm)
   Genes: HMPREF1419_RS03025 or WP_000643508.1

Subsystem: Tyrosine metabolism